Arginine and Ornithine Degradation in Escherichia coli K-12
Subsystem of Escherichia coli K12 SEED model (migp11/consistency-analysis), a genome-scale metabolic model of Escherichia coli K-12. It holds 7 reactions and 7 genes.

reaction | equation | compartment | EC | gene rule | PMID
L-1-Pyrroline-5-carboxylate:NAD+ oxidoreductase | 2 H2O + NAD + 1-Pyrroline-5-carboxylate <-> NADH + DL-Glutaminic acid + H+ | cytosol | 1.5.1.12 | peg.1002 | -
putrescine:2-oxoglutarate aminotransferase | 2-Oxoglutarate + Putrescine <-> DL-Glutaminic acid + 4-Aminobutanal | cytosol | 2.6.1.29 | peg.3020 | -
N2-succinyl-L-ornithine:2-oxoglutarate 5-aminotransferase | 2-Oxoglutarate + N2-Succinyl-L-ornithine <-> DL-Glutaminic acid + N-Succinyl-L-glutamate 5-semialdehyde | cytosol | 2.6.1.81 | peg.1731 | -
N-succinyl-L-glutamate amidohydrolase | H2O + N-Succinyl-L-glutamate <-> DL-Glutaminic acid + Succinate | cytosol | 3.5.1.96 | peg.1727 | -
N-succinyl-L-glutamate 5-semialdehyde:NAD+ oxidoreductase | H2O + NAD + N-Succinyl-L-glutamate 5-semialdehyde <-> NADH + 2 H+ + N-Succinyl-L-glutamate | cytosol | 1.2.1.71 | peg.1729 | -
succinyl-CoA:L-arginine N2-succinyltransferase | L-Arginine + Succinyl-CoA -> CoA + H+ + N2-Succinyl-L-arginine | cytosol | 2.3.1.109 | peg.1730 | -
N2-succinyl-L-arginine iminohydrolase (decarboxylating) | 2 H2O + 2 H+ + N2-Succinyl-L-arginine -> CO2 + 2 NH3 + N2-Succinyl-L-ornithine | cytosol | 3.5.3.23 | peg.1728 | -